Transport, Peroxisomal in Komagataella phaffii GS115
Subsystem of modelPP_BGL (edkerk/pcSecYeastSpecies), a genome-scale metabolic model of Komagataella phaffii GS115. It holds 27 reactions.
The model file names no subsystems; reactions are grouped by the subsystem or pathway that their identifiers have in BiGG, VMH, KEGG or MetaCyc, so a group may be only a fragment of its pathway.

- H+ [cytoplasm] + 3-(4-Hydroxyphenyl)pyruvate [cytoplasm] ⇌ H+ [peroxisome] + 3-(4-Hydroxyphenyl)pyruvate [peroxisome]. 3-(4-hydroxyphenyl)pyruvate peroxisomal transport via proton symport, no gene assigned.
- 4-Hydroxy-2-oxoglutarate [cytoplasm] ⇌ 4-Hydroxy-2-oxoglutarate [peroxisome]. 4-hydroxy-2-oxoglutarate peroxisomal transport via diffusion, no gene assigned.
- O-Acetylcarnitine [peroxisome] → O-Acetylcarnitine [cytoplasm]. acetylcarnitine transport out of peroxisome, no gene assigned.
- Acetate [cytoplasm] ⇌ Acetate [peroxisome]. acetate transport, peroxisomal, no gene assigned.
- 2-Oxoglutarate [cytoplasm] ⇌ 2-Oxoglutarate [peroxisome]. AKG transporter, peroxisome, no gene assigned.
- CO2 [cytoplasm] ⇌ CO2 [peroxisome]. CO2 peroxisomal transport, no gene assigned.
- Carnitine [cytoplasm] → Carnitine [peroxisome]. carnitine transport into peroxsiome, no gene assigned.
- L-Cystathionine [cytoplasm] ⇌ L-Cystathionine [peroxisome]. cystathione peroxisomal transport, no gene assigned.
- L-erythro-4-Hydroxyglutamate [cytoplasm] ⇌ L-erythro-4-Hydroxyglutamate [peroxisome]. L-erythro-4-hydroxyglutamate peroxisomal transport via diffusion, no gene assigned.
- Decanoate [cytoplasm] → Decanoate [peroxisome]. fatty acid peroxisomal transport, no gene assigned.
- Dodecanoate [cytoplasm] → Dodecanoate [peroxisome]. fatty acid peroxisomal transport, no gene assigned.
- octanoate [cytoplasm] → octanoate [peroxisome]. fatty acid peroxisomal transport, no gene assigned.
- Glyoxylate [cytoplasm] ⇌ Glyoxylate [peroxisome]. glyoxylate transport, peroxisomal, no gene assigned.
- H+ [cytoplasm] + L-Homocysteine [cytoplasm] ⇌ H+ [peroxisome] + L-Homocysteine [peroxisome]. Homocysteine peroxisomal transport via proton symport, no gene assigned.
- H+ [cytoplasm] + Nicotinamide D-ribonucleotide [cytoplasm] ⇌ H+ [peroxisome] + Nicotinamide D-ribonucleotide [peroxisome]. NMN peroxisomal transport via proton symport, no gene assigned.
- H+ [cytoplasm] + Phosphate [cytoplasm] ⇌ H+ [peroxisome] + Phosphate [peroxisome]. phosphate peroxisomal transport via proton symport, no gene assigned.
- Oxidized thioredoxin [cytoplasm] ⇌ Oxidized thioredoxin [peroxisome]. oxidized thioredoxin peroxisomal transport via diffusion, no gene assigned.
- Reduced thioredoxin [cytoplasm] ⇌ Reduced thioredoxin [peroxisome]. reduced thioredoxin peroxisomal transport via diffusion, no gene assigned.
- CoA [cytoplasm] ⇌ CoA [peroxisome]. coenzyme A transport, peroxisomal, no gene assigned.
- Diphosphate [peroxisome] ⇌ Diphosphate [cytoplasm]. Diphosphate transporter, peroxisome, no gene assigned.
- L-Aspartate [cytoplasm] + L-Glutamate [peroxisome] ⇌ L-Glutamate [cytoplasm] + L-Aspartate [peroxisome]. aspartate-glutamate peroxisomal shuttle, no gene assigned.
- Carnitine [cytoplasm] + O-Acetylcarnitine [peroxisome] → O-Acetylcarnitine [cytoplasm] + Carnitine [peroxisome]. carnitine-acetylcarnitine carrier, peroxisomal, no gene assigned.
- Ammonium [cytoplasm] ⇌ Ammonium [peroxisome]. ammonia peroxisomal transport, no gene assigned.
- H2O [cytoplasm] ⇌ H2O [peroxisome]. H2O transport, peroxisomal, no gene assigned.
- L-Malate [cytoplasm] + Citrate [peroxisome] ⇌ L-Malate [peroxisome] + Citrate [cytoplasm]. citrate/malate antiport into peroxisome, no gene assigned.
- Isocitrate [peroxisome] + Citrate [cytoplasm] ⇌ Isocitrate [cytoplasm] + Citrate [peroxisome]. citrate/isocitrate antiport into peroxisome, no gene assigned.
- Oxaloacetate [cytoplasm] + L-Malate [peroxisome] ⇌ L-Malate [cytoplasm] + Oxaloacetate [peroxisome]. malate/oxaloacetate shuttle, no gene assigned.